Lysine metabolism in Helicobacter pylori Aklavik86
Subsystem of AGORA2 Helicobacter pylori Aklavik86, a genome-scale metabolic model of Helicobacter pylori Aklavik86, version 2.01. It holds 12 reactions and 17 genes.
Reactions are grouped by the subsystem they have in other AGORA2 strains.

reaction | equation | compartment | EC | gene rule | PMID
Lysine biosynthesis AAA pathway 2/AcetylCoA to Lysine | N2-Acetyl-L-aminoadipyl-delta-phosphate + NADPH → N2-Acetyl-L-aminoadipate semialdehyde + NADP+ + phosphate | cytoplasm | - | HPAKL86_RS01450 or WP_015086722.1 | -
N2-(D-1-carboxylethyl)-L-lysine:NADP+ oxidoreductase (L-lysine-forming) | H2O + Lysopine + NADP+ ⇌ H+ + L-lysine + NADPH + Pyruvate | cytoplasm | - | HPAKL86_RS02345 or WP_015086873.1 | -
lysine decarboxylase | H+ + L-lysine → 1,5-Diaminopentane + CO2 | cytoplasm | 4.1.1.18 | HPAKL86_RS05255 or WP_015087372.1 | -
4-hydroxy-tetrahydrodipicolinate synthase | L-Aspartate 4-semialdehyde + Pyruvate ⇌ 4-hydroxy-tetrahydrodipicolinate + H2O + H+ | cytoplasm | - | 1055532.3.669.peg | -
4-hydroxy-tetrahydrodipicolinate reductase | 4-hydroxy-tetrahydrodipicolinate + H+ + NADH ⇌ H2O + NAD+ + 2,3,4,5-Tetrahydrodipicolinate | cytoplasm | - | 1055532.3.795.peg | -
tetrahydrodipicolinate succinylase | H2O + Succinyl-CoA + 2,3,4,5-Tetrahydrodipicolinate → CoA + N-Succinyl-2-L-amino-6-oxoheptanedioate | cytoplasm | 2.3.1.117 | 1055532.3.926.peg | -
succinyldiaminopimelate transaminase | 2-Oxoglutarate + N-Succinyl-LL-2,6-diaminoheptanedioate ⇌ L-glutamate + N-Succinyl-2-L-amino-6-oxoheptanedioate | cytoplasm | 2.6.1.17 | 1055532.3.928_9.peg | -
N6-(L-1,3-Dicarboxypropyl)-L-lysine:NAD+ oxidoreductase | H2O + NAD+ + L-saccharopinate(1-) ⇌ L-allysine + L-glutamate + H+ + NADH | cytoplasm | - | WP_015087664.1 | -
N-acetyl-L,L-diaminopimelate deacetylase | H2O + N6-Acetyl-LL-2,6-diaminoheptanedioate ⇌ LL-2,6-Diaminoheptanedioate + Acetate | cytoplasm | 3.5.1.47 | 1055532.3.822_17.peg | -
diaminopimelate epimerase | LL-2,6-Diaminoheptanedioate ⇌ meso-2,6-Diaminoheptanedioate | cytoplasm | 5.1.1.7 | WP_015087175.1 or HPAKL86_RS04095 | -
diaminopimelate decarboxylase | meso-2,6-Diaminoheptanedioate + H+ → CO2 + L-lysine | cytoplasm | 4.1.1.20 | 1055532.3.664_21.peg or 1055532.3.90_21.peg | -
succinyl-diaminopimelate desuccinylase | H2O + N-Succinyl-LL-2,6-diaminoheptanedioate → LL-2,6-Diaminoheptanedioate + Succinate | cytoplasm | 3.5.1.18 | 1055532.3.341.peg | -

Genes: 1055532.3.795.peg, 1055532.3.669.peg, HPAKL86_RS01450, WP_015086722.1, HPAKL86_RS02345, WP_015086873.1, 1055532.3.822_17.peg, 1055532.3.664_21.peg, 1055532.3.90_21.peg, WP_015087175.1, HPAKL86_RS04095, HPAKL86_RS05255, WP_015087372.1, WP_015087664.1, 1055532.3.341.peg, 1055532.3.928_9.peg, 1055532.3.926.peg